Leuconostoc mesenteroides strain LK-151 (Tjmoutinho/Lactobacillus): D-Glutamine and D-glutamate metabolism
Organism: Leuconostoc mesenteroides
3 reactions and 2 genes.
The model file names no subsystems; reactions are grouped by the subsystem or pathway that their identifiers have in BiGG, VMH, KEGG or MetaCyc, so a group may be only a fragment of its pathway.

- L-Glutamate ⇌ D-Glutamate in the cytosol. glutamate racemase (EC 5.1.1.3), encoded by 1245__SBML_DOT0SBML_DOT__peg_._800.
- ATP + D-Glutamate + UDP-N-acetylmuramoyl-L-alanine → ADP + Phosphate + H+ + UDP-N-acetylmuramoyl-L-alanyl-D-glutamate in the cytosol. UDP-N-acetylmuramoyl-L-alanine:D-glutamate ligase(ADP-forming) (EC 6.3.2.9), encoded by 1245__SBML_DOT0SBML_DOT__peg_._1796.
- ATP + L-Alanine + UDP-MurNAc → ADP + Phosphate + H+ + UDP-N-acetylmuramoyl-L-alanine in the cytosol. UDP-N-acetylmuramate:L-alanine ligase (ADP-forming) (EC 6.3.2.8), no gene assigned.